Metabolic pathways - Sus scrofa (pig) (part 2 of 14)
KEGG pathway ssc01100
Organism: Sus scrofa (pig) (Eukaryotes > Animals > Mammals > Artiodactyla)
The steps and any description are KEGG's general ones. This genome's genes are matched to them by orthology.

## N-glycan precursor biosynthesis (module M00055, complete in this genome)
9) (GlcNAc)2 (Man)6 (PP-Dol)1 <=> (GlcNAc)2 (Man)7 (PP-Dol)1. Dolichyl phosphate D-mannose + G10595 <=> Dolichyl phosphate + G10596 (R06259, EC 2.4.1.259). Catalysed by alpha-1,2-mannosyltransferase: ALG9 (100519965).
10) (GlcNAc)2 (Man)7 (PP-Dol)1 <=> (GlcNAc)2 (Man)8 (PP-Dol)1. Dolichyl phosphate D-mannose + G10596 <=> Dolichyl phosphate + G10597 (R06260, EC 2.4.1.260). Catalysed by alpha-1,6-mannosyltransferase: ALG12 (100520494).
11) (GlcNAc)2 (Man)8 (PP-Dol)1 <=> (GlcNAc)2 (Man)9 (PP-Dol)1. Dolichyl phosphate D-mannose + G10597 <=> Dolichyl phosphate + G00007 (R06261, EC 2.4.1.261). Catalysed by alpha-1,2-mannosyltransferase: ALG9.
12) From the substrate of step 1: Dolichyl phosphate <=> Dolichyl beta-D-glucosyl phosphate. UDP-glucose + Dolichyl phosphate <=> UDP + Dolichyl beta-D-glucosyl phosphate (R01005, EC 2.4.1.117). Catalysed by dolichyl-phosphate beta-glucosyltransferase: ALG5 (100154411).
13) Dolichyl beta-D-glucosyl phosphate + (GlcNAc)2 (Man)9 (PP-Dol)1 <=> (Glc)1 (GlcNAc)2 (Man)9 (PP-Dol)1. Dolichyl D-glucosyl phosphate + G00007 <=> Dolichyl phosphate + G10598 (R06262, EC 2.4.1.267). Catalysed by alpha-1,3-glucosyltransferase: ALG6 (100521457).
14) (Glc)1 (GlcNAc)2 (Man)9 (PP-Dol)1 <=> (Glc)2 (GlcNAc)2 (Man)9 (PP-Dol)1. Dolichyl D-glucosyl phosphate + G10598 <=> Dolichyl phosphate + G10599 (R06263, EC 2.4.1.265). Catalysed by alpha-1,3-glucosyltransferase: ALG8 (100511030).
15) (Glc)2 (GlcNAc)2 (Man)9 (PP-Dol)1 <=> (Glc)3 (GlcNAc)2 (Man)9 (PP-Dol)1. Dolichyl D-glucosyl phosphate + G10599 <=> Dolichyl phosphate + G00008 (R06264, EC 2.4.1.256). Catalysed by alpha-1,2-glucosyltransferase: ALG10 (100525643).

## Citrate cycle (TCA cycle, Krebs cycle) (module M00009, complete in this genome)
1) Acetyl-CoA + Oxaloacetate <=> Citrate. Citrate + CoA <=> Acetyl-CoA + H2O + Oxaloacetate (R00351, EC 2.3.3.1). Catalysed by citrate synthase: CS (397519).
2) Citrate <=> Isocitrate. Citrate <=> cis-Aconitate + H2O (R01325, EC 4.2.1.3). Catalysed by aconitate hydratase: ACO1 (100628006), ACO2 (396999). Then: Isocitrate <=> cis-Aconitate + H2O (R01900, EC 4.2.1.3). Catalysed by aconitate hydratase: ACO1, ACO2. Alternatively: Citrate <=> Isocitrate (R01324, EC 4.2.1.3). Catalysed by aconitate hydratase: ACO1, ACO2.
3) Isocitrate <=> 2-Oxoglutarate. Isocitrate + NADP+ <=> Oxalosuccinate + NADPH + H+ (R01899, EC 1.1.1.42). Catalysed by isocitrate dehydrogenase: IDH1 (102166364), IDH2 (397603). Then: Oxalosuccinate <=> 2-Oxoglutarate + CO2 (R00268, EC 1.1.1.42). Catalysed by isocitrate dehydrogenase: IDH1, IDH2. Alternatively: Isocitrate + NADP+ <=> 2-Oxoglutarate + CO2 + NADPH + H+ (R00267, EC 1.1.1.42). Catalysed by isocitrate dehydrogenase: IDH1, IDH2. Alternatively: Isocitrate + NAD+ <=> 2-Oxoglutarate + CO2 + NADH + H+ (R00709, EC 1.1.1.41). Catalysed by isocitrate dehydrogenase (NAD+): IDH3A (100157242), IDH3G (100525850), IDH3B (733641).
4) 2-Oxoglutarate + Enzyme N6-(lipoyl)lysine => [Dihydrolipoyllysine-residue succinyltransferase] S-succinyldihydrolipoyllysine. 2-Oxoglutarate + Thiamin diphosphate <=> 3-Carboxy-1-hydroxypropyl-ThPP + CO2 (R00621, EC 1.2.4.2). Catalysed by 2-oxoglutarate dehydrogenase E1 component: OGDH (100515636), OGDHL (100521870). Then: 3-Carboxy-1-hydroxypropyl-ThPP + Enzyme N6-(lipoyl)lysine <=> [Dihydrolipoyllysine-residue succinyltransferase] S-succinyldihydrolipoyllysine + Thiamin diphosphate (R03316, EC 1.2.4.2). Catalysed by 2-oxoglutarate dehydrogenase E1 component: OGDH, OGDHL. Alternatively: 2-Oxoglutarate + Enzyme N6-(lipoyl)lysine <=> [Dihydrolipoyllysine-residue succinyltransferase] S-succinyldihydrolipoyllysine + CO2 (R01700, EC 1.2.4.2). Catalysed by 2-oxoglutarate dehydrogenase E1 component: OGDH, OGDHL.
5) [Dihydrolipoyllysine-residue succinyltransferase] S-succinyldihydrolipoyllysine => Succinyl-CoA + Enzyme N6-(dihydrolipoyl)lysine. Succinyl-CoA + Enzyme N6-(dihydrolipoyl)lysine <=> CoA + [Dihydrolipoyllysine-residue succinyltransferase] S-succinyldihydrolipoyllysine (R02570, EC 2.3.1.61). Catalysed by 2-oxoglutarate dehydrogenase E2 component (dihydrolipoamide succinyltransferase): DLST (397690).
6) Enzyme N6-(dihydrolipoyl)lysine <=> Enzyme N6-(lipoyl)lysine. Enzyme N6-(dihydrolipoyl)lysine + NAD+ <=> Enzyme N6-(lipoyl)lysine + NADH + H+ (R07618, EC 1.8.1.4). Catalysed by dihydrolipoyl dehydrogenase: DLD (397129).
7) Succinyl-CoA <=> Succinate. GTP + Succinate + CoA <=> GDP + Orthophosphate + Succinyl-CoA (R00432, EC 6.2.1.4). Catalysed by succinyl-CoA synthetase alpha subunit: SUCLG1 (399539); succinyl-CoA synthetase beta subunit: SUCLG2 (397026), SUCLA2 (399540). Alternatively: ITP + Succinate + CoA <=> IDP + Orthophosphate + Succinyl-CoA (R00727, EC 6.2.1.4). Catalysed by succinyl-CoA synthetase alpha subunit: SUCLG1; succinyl-CoA synthetase beta subunit: SUCLG2, SUCLA2.
8) Succinate <=> Fumarate. Quinone + Succinate <=> Hydroquinone + Fumarate (R02164, EC 1.3.5.1). Catalysed by succinate dehydrogenase (ubiquinone) flavoprotein subunit: SDHA (780433); succinate dehydrogenase (ubiquinone) iron-sulfur subunit: SDHB (414412); succinate dehydrogenase (ubiquinone) cytochrome b560 subunit: SDHC (100524676); succinate dehydrogenase (ubiquinone) membrane anchor subunit: SDHD (100048954).
9) Fumarate <=> (S)-Malate. (S)-Malate <=> Fumarate + H2O (R01082, EC 4.2.1.2). Catalysed by fumarate hydratase, class II: FH (100627128).
10) (S)-Malate <=> Oxaloacetate. (S)-Malate + NAD+ <=> Oxaloacetate + NADH + H+ (R00342, EC 1.1.1.37). Catalysed by malate dehydrogenase: MDH1 (396894); malate dehydrogenase: MDH2 (397039).

## Pentose phosphate pathway (Pentose phosphate cycle) (module M00004, complete in this genome)
1) beta-D-Glucose 6-phosphate <=> D-Glucono-1,5-lactone 6-phosphate. beta-D-Glucose 6-phosphate + NADP+ <=> D-Glucono-1,5-lactone 6-phosphate + NADPH + H+ (R02736, EC 1.1.1.363, 1.1.1.49). Catalysed by glucose-6-phosphate 1-dehydrogenase: G6PD (100622986); hexose-6-phosphate dehydrogenase: H6PD (110261091). Alternatively: beta-D-Glucose 6-phosphate + NAD+ <=> D-Glucono-1,5-lactone 6-phosphate + NADH + H+ (R10907, EC 1.1.1.363). Catalysed by glucose-6-phosphate 1-dehydrogenase: G6PD.
2) D-Glucono-1,5-lactone 6-phosphate <=> 6-Phospho-D-gluconate. D-Glucono-1,5-lactone 6-phosphate + H2O <=> 6-Phospho-D-gluconate (R02035, EC 3.1.1.31). Catalysed by 6-phosphogluconolactonase: PGLS (100517636); hexose-6-phosphate dehydrogenase: H6PD.
3) 6-Phospho-D-gluconate <=> D-Ribulose 5-phosphate. 6-Phospho-D-gluconate + NADP+ <=> D-Ribulose 5-phosphate + CO2 + NADPH + H+ (R01528, EC 1.1.1.44). Catalysed by 6-phosphogluconate dehydrogenase: PGD (397546). Alternatively: 6-Phospho-D-gluconate + NAD+ <=> D-Ribulose 5-phosphate + CO2 + NADH + H+ (R10221, EC 1.1.1.343). Catalysed by 6-phosphogluconate dehydrogenase: PGD.
4) D-Ribulose 5-phosphate <=> D-Xylulose 5-phosphate (R01529, EC 5.1.3.1). Catalysed by ribulose-phosphate 3-epimerase: RPE (100522764).
5) From the product of step 3: D-Ribulose 5-phosphate <=> D-Ribose 5-phosphate. D-Ribose 5-phosphate <=> D-Ribulose 5-phosphate (R01056, EC 5.3.1.6). Catalysed by ribose 5-phosphate isomerase A: RPIA (100038014).
6) D-Ribose 5-phosphate + D-Xylulose 5-phosphate <=> Sedoheptulose 7-phosphate + D-Glyceraldehyde 3-phosphate. Sedoheptulose 7-phosphate + D-Glyceraldehyde 3-phosphate <=> D-Ribose 5-phosphate + D-Xylulose 5-phosphate (R01641, EC 2.2.1.1). Catalysed by transketolase: TKT (100127150), TKTL1 (100622411), TKTL2 (100624724).
7) Sedoheptulose 7-phosphate + D-Glyceraldehyde 3-phosphate <=> D-Erythrose 4-phosphate + D-Fructose 6-phosphate (R08575, EC 2.2.1.2). Catalysed by transaldolase: TALDO1 (100514210).
8) D-Erythrose 4-phosphate + D-Xylulose 5-phosphate <=> D-Fructose 6-phosphate + D-Glyceraldehyde 3-phosphate. D-Fructose 6-phosphate + D-Glyceraldehyde 3-phosphate <=> D-Erythrose 4-phosphate + D-Xylulose 5-phosphate (R01067, EC 2.2.1.1). Catalysed by transketolase: TKT, TKTL1, TKTL2.
9) D-Fructose 6-phosphate <=> alpha-D-Glucose 6-phosphate. alpha-D-Glucose 6-phosphate <=> D-Fructose 6-phosphate (R13199, EC 5.3.1.9). Catalysed by glucose-6-phosphate isomerase: GPI (397602).
10) alpha-D-Glucose 6-phosphate <=> beta-D-Glucose 6-phosphate (R02739, EC 5.3.1.9). Catalysed by glucose-6-phosphate isomerase: GPI.

## Glycolysis (Embden-Meyerhof pathway), glucose => pyruvate (module M00001, complete in this genome)
1) alpha-D-Glucose <=> alpha-D-Glucose 6-phosphate. ATP + alpha-D-Glucose <=> ADP + alpha-D-Glucose 6-phosphate (R01786, EC 2.7.1.1, 2.7.1.2). Catalysed by hexokinase: HK1 (100152344), HKDC1 (100153520), HK3 (100522855), HK2 (494561); glucokinase: GCK (100514142). Alternatively: alpha-D-Glucose + ADP <=> alpha-D-Glucose 6-phosphate + AMP (R09085, EC 2.7.1.147). Catalysed by ADP-dependent glucokinase: ADPGK (100623786).
2) alpha-D-Glucose 6-phosphate <=> D-Fructose 6-phosphate. Reaction R13199 (GPI), as in step 9 of module M00004.
3) D-Fructose 6-phosphate <=> D-Fructose 1,6-bisphosphate. ATP + D-Fructose 6-phosphate <=> ADP + D-Fructose 1,6-bisphosphate (R00756, EC 2.7.1.11). Catalysed by 6-phosphofructokinase 1: PFKP (100521394), PFKL (100621757), PFKM (733601).
4) D-Fructose 1,6-bisphosphate <=> Glycerone phosphate + D-Glyceraldehyde 3-phosphate (R01068, EC 4.1.2.13). Catalysed by fructose-bisphosphate aldolase, class I: ALDOC (100512013), ALDOB (100515523), ALDOA (110260081).
5) Glycerone phosphate <=> D-Glyceraldehyde 3-phosphate. D-Glyceraldehyde 3-phosphate <=> Glycerone phosphate (R01015, EC 5.3.1.1). Catalysed by triosephosphate isomerase (TIM): TPI1 (100157582).
6) D-Glyceraldehyde 3-phosphate <=> 3-Phospho-D-glyceroyl phosphate. D-Glyceraldehyde 3-phosphate + Orthophosphate + NAD+ <=> 3-Phospho-D-glyceroyl phosphate + NADH + H+ (R01061, EC 1.2.1.12). Catalysed by glyceraldehyde 3-phosphate dehydrogenase (phosphorylating): GAPDH (396823); glyceraldehyde-3-phosphate dehydrogenase (phosphorylating), spermatogenic: GAPDHS (100517097).
7) 3-Phospho-D-glyceroyl phosphate <=> 3-Phospho-D-glycerate. ATP + 3-Phospho-D-glycerate <=> ADP + 3-Phospho-D-glyceroyl phosphate (R01512, EC 2.7.2.3). Catalysed by phosphoglycerate kinase: PGK2 (396673), PGK1 (407608).
8) 3-Phospho-D-glycerate <=> 2-Phospho-D-glycerate. 2-Phospho-D-glycerate <=> 3-Phospho-D-glycerate (R01518, EC 5.4.2.11). Catalysed by 2,3-bisphosphoglycerate-dependent phosphoglycerate mutase: PGAM1 (100154776), PGAM2 (100188980); bisphosphoglycerate/phosphoglycerate mutase: BPGM (106506774).
9) 2-Phospho-D-glycerate <=> Phosphoenolpyruvate. 2-Phospho-D-glycerate <=> Phosphoenolpyruvate + H2O (R00658, EC 4.2.1.11). Catalysed by enolase 1/2/3: ENO2 (100157750), ENO1 (100738870), ENO3 (692156); enolase 4: ENO4 (100158218).
10) Phosphoenolpyruvate <=> Pyruvate. ATP + Pyruvate <=> ADP + Phosphoenolpyruvate (R00200, EC 2.7.1.40). Catalysed by pyruvate kinase: PKM (100158154); pyruvate kinase isozymes R/L: PKLR (100738344).

## De novo purine biosynthesis, PRPP + glutamine => IMP (module M00048, complete in this genome)
1) 5-Phospho-alpha-D-ribose 1-diphosphate + L-Glutamine <=> 5-Phosphoribosylamine. 5-Phosphoribosylamine + Diphosphate + L-Glutamate <=> L-Glutamine + 5-Phospho-alpha-D-ribose 1-diphosphate + H2O (R01072, EC 2.4.2.14). Catalysed by amidophosphoribosyltransferase: PPAT (100522503).
2) 5-Phosphoribosylamine <=> 5'-Phosphoribosylglycinamide. ATP + 5-Phosphoribosylamine + Glycine <=> ADP + Orthophosphate + 5'-Phosphoribosylglycinamide (R04144, EC 6.3.4.13). Catalysed by phosphoribosylamine--glycine ligase / phosphoribosylglycinamide formyltransferase / phosphoribosylformylglycinamidine cyclo-ligase: GART (100620652).
3) 5'-Phosphoribosylglycinamide <=> 5'-Phosphoribosyl-N-formylglycinamide. 10-Formyltetrahydrofolate + 5'-Phosphoribosylglycinamide <=> Tetrahydrofolate + 5'-Phosphoribosyl-N-formylglycinamide (R04325, EC 2.1.2.2). Catalysed by phosphoribosylamine--glycine ligase / phosphoribosylglycinamide formyltransferase / phosphoribosylformylglycinamidine cyclo-ligase: GART.
4) 5'-Phosphoribosyl-N-formylglycinamide <=> 2-(Formamido)-N1-(5'-phosphoribosyl)acetamidine. ATP + 5'-Phosphoribosyl-N-formylglycinamide + L-Glutamine + H2O <=> ADP + Orthophosphate + 2-(Formamido)-N1-(5'-phosphoribosyl)acetamidine + L-Glutamate (R04463, EC 6.3.5.3). Catalysed by phosphoribosylformylglycinamidine synthase: PFAS (100620093).
5) 2-(Formamido)-N1-(5'-phosphoribosyl)acetamidine <=> Aminoimidazole ribotide. ATP + 2-(Formamido)-N1-(5'-phosphoribosyl)acetamidine <=> ADP + Orthophosphate + Aminoimidazole ribotide (R04208, EC 6.3.3.1). Catalysed by phosphoribosylamine--glycine ligase / phosphoribosylglycinamide formyltransferase / phosphoribosylformylglycinamidine cyclo-ligase: GART.
6) Aminoimidazole ribotide <=> 5-Carboxyamino-1-(5-phospho-D-ribosyl)imidazole. Reaction R07404. No gene is listed for this step.
7) 5-Carboxyamino-1-(5-phospho-D-ribosyl)imidazole <=> 1-(5-Phospho-D-ribosyl)-5-amino-4-imidazolecarboxylate. Reaction R07405. No gene is listed for this step.
* Alternative to steps 6-7: Aminoimidazole ribotide <=> 1-(5-Phospho-D-ribosyl)-5-amino-4-imidazolecarboxylate. 1-(5-Phospho-D-ribosyl)-5-amino-4-imidazolecarboxylate <=> Aminoimidazole ribotide + CO2 (R04209, EC 4.1.1.21). Catalysed by phosphoribosylaminoimidazole carboxylase / phosphoribosylaminoimidazole-succinocarboxamide synthase: PAICS (100521281).
8) 1-(5-Phospho-D-ribosyl)-5-amino-4-imidazolecarboxylate <=> 1-(5'-Phosphoribosyl)-5-amino-4-(N-succinocarboxamide)-imidazole. ATP + 1-(5-Phospho-D-ribosyl)-5-amino-4-imidazolecarboxylate + L-Aspartate <=> ADP + Orthophosphate + 1-(5'-Phosphoribosyl)-5-amino-4-(N-succinocarboxamide)-imidazole (R04591, EC 6.3.2.6). Catalysed by phosphoribosylaminoimidazole carboxylase / phosphoribosylaminoimidazole-succinocarboxamide synthase: PAICS.
9) 1-(5'-Phosphoribosyl)-5-amino-4-(N-succinocarboxamide)-imidazole <=> 1-(5'-Phosphoribosyl)-5-amino-4-imidazolecarboxamide. 1-(5'-Phosphoribosyl)-5-amino-4-(N-succinocarboxamide)-imidazole <=> Fumarate + 1-(5'-Phosphoribosyl)-5-amino-4-imidazolecarboxamide (R04559, EC 4.3.2.2). Catalysed by adenylosuccinate lyase: ADSL (100170844).
10) 1-(5'-Phosphoribosyl)-5-amino-4-imidazolecarboxamide <=> 1-(5'-Phosphoribosyl)-5-formamido-4-imidazolecarboxamide. 10-Formyltetrahydrofolate + 1-(5'-Phosphoribosyl)-5-amino-4-imidazolecarboxamide <=> Tetrahydrofolate + 1-(5'-Phosphoribosyl)-5-formamido-4-imidazolecarboxamide (R04560, EC 2.1.2.3). Catalysed by phosphoribosylaminoimidazolecarboxamide formyltransferase / IMP cyclohydrolase: ATIC (100170854).
11) 1-(5'-Phosphoribosyl)-5-formamido-4-imidazolecarboxamide <=> IMP. IMP + H2O <=> 1-(5'-Phosphoribosyl)-5-formamido-4-imidazolecarboxamide (R01127, EC 3.5.4.10). Catalysed by phosphoribosylaminoimidazolecarboxamide formyltransferase / IMP cyclohydrolase: ATIC.

## Lysine degradation, lysine => saccharopine => acetoacetyl-CoA (module M00032, complete in this genome)
1) L-Lysine <=> N6-(L-1,3-Dicarboxypropyl)-L-lysine. N6-(L-1,3-Dicarboxypropyl)-L-lysine + NADP+ + H2O <=> L-Lysine + 2-Oxoglutarate + NADPH + H+ (R00716, EC 1.5.1.8). Catalysed by alpha-aminoadipic semialdehyde synthase: AASS (100513962).
2) N6-(L-1,3-Dicarboxypropyl)-L-lysine <=> L-2-Aminoadipate 6-semialdehyde. N6-(L-1,3-Dicarboxypropyl)-L-lysine + NAD+ + H2O <=> L-Glutamate + L-2-Aminoadipate 6-semialdehyde + NADH + H+ (R02313, EC 1.5.1.9). Catalysed by alpha-aminoadipic semialdehyde synthase: AASS.
3) L-2-Aminoadipate 6-semialdehyde <=> L-2-Aminoadipate. L-2-Aminoadipate 6-semialdehyde + NAD+ + H2O <=> L-2-Aminoadipate + NADH + H+ (R03102, EC 1.2.1.31). Catalysed by aldehyde dehydrogenase family 7 member A1: ALDH7A1 (106504110). Alternatively: L-2-Aminoadipate 6-semialdehyde + NADP+ + H2O <=> L-2-Aminoadipate + NADPH + H+ (R03103, EC 1.2.1.31). Catalysed by aldehyde dehydrogenase family 7 member A1: ALDH7A1.
4) L-2-Aminoadipate <=> 2-Oxoadipate. L-2-Aminoadipate + 2-Oxoglutarate <=> 2-Oxoadipate + L-Glutamate (R01939, EC 2.6.1.39). Catalysed by kynurenine/2-aminoadipate aminotransferase: AADAT (100152011).
5) 2-Oxoadipate + Enzyme N6-(lipoyl)lysine => [Dihydrolipoyllysine-residue succinyltransferase] S-glutaryldihydrolipoyllysine. 2-Oxoadipate + Enzyme N6-(lipoyl)lysine <=> [Dihydrolipoyllysine-residue succinyltransferase] S-glutaryldihydrolipoyllysine + CO2 (R01940, EC 1.2.4.-). Catalysed by 2-oxoadipate dehydrogenase E1 component: DHTKD1 (102166829). Alternatively: 2-Oxoadipate + Thiamin diphosphate <=> 4-Carboxy-1-hydroxybutyryl-ThPP + CO2 (R13166, EC 1.2.4.-). Catalysed by 2-oxoadipate dehydrogenase E1 component: DHTKD1. Then: 4-Carboxy-1-hydroxybutyryl-ThPP + Enzyme N6-(lipoyl)lysine <=> [Dihydrolipoyllysine-residue succinyltransferase] S-glutaryldihydrolipoyllysine + Thiamin diphosphate (R13167, EC 1.2.4.-). Catalysed by 2-oxoadipate dehydrogenase E1 component: DHTKD1.
6) [Dihydrolipoyllysine-residue succinyltransferase] S-glutaryldihydrolipoyllysine => Glutaryl-CoA. Glutaryl-CoA + Enzyme N6-(dihydrolipoyl)lysine <=> CoA + [Dihydrolipoyllysine-residue succinyltransferase] S-glutaryldihydrolipoyllysine (R02571, EC 2.3.1.61). Catalysed by 2-oxoglutarate dehydrogenase E2 component (dihydrolipoamide succinyltransferase): DLST.
* Alternative to steps 5-6: 2-Oxoadipate <=> Glutaryl-CoA. 2-Oxoadipate + CoA + NAD+ <=> Glutaryl-CoA + CO2 + NADH + H+ (R01933, EC 1.2.1.-). Catalysed by dihydrolipoyl dehydrogenase: DLD; 2-oxoglutarate dehydrogenase E2 component (dihydrolipoamide succinyltransferase): DLST; 2-oxoadipate dehydrogenase E1 component: DHTKD1.
7) New starting compound: Enzyme N6-(dihydrolipoyl)lysine <=> Enzyme N6-(lipoyl)lysine. Reaction R07618 (DLD), as in step 6 of module M00009.
8) From the product of step 6: Glutaryl-CoA <=> Crotonoyl-CoA. Glutaryl-CoA + Electron-transferring flavoprotein <=> Crotonoyl-CoA + Reduced electron-transferring flavoprotein + CO2 (R02488, EC 1.3.8.6). Catalysed by glutaryl-CoA dehydrogenase: GCDH (100522477).
9) Crotonoyl-CoA <=> (S)-3-Hydroxybutanoyl-CoA. Reaction R03026 (ECHS1, EHHADH, HADHA), as in step 26 of module M00087.
10) (S)-3-Hydroxybutanoyl-CoA <=> Acetoacetyl-CoA. Reaction R01975 (HADH, EHHADH), as in step 27 of module M00087.

## Methionine salvage pathway (module M00034, complete in this genome)
1) L-Methionine <=> S-Adenosyl-L-methionine. Orthophosphate + Diphosphate + S-Adenosyl-L-methionine <=> ATP + L-Methionine + H2O (R00177, EC 2.5.1.6). Catalysed by S-adenosylmethionine synthetase: MAT1A (100156922), MAT2B (100217381), MAT2A (100312974).
2) S-Adenosyl-L-methionine <=> S-Adenosylmethioninamine. S-Adenosyl-L-methionine + H+ <=> S-Adenosylmethioninamine + CO2 (R00178, EC 4.1.1.50). Catalysed by S-adenosylmethionine decarboxylase: AMD1 (100155925), 100516636.
3) S-Adenosylmethioninamine <=> 5'-Methylthioadenosine. S-Adenosylmethioninamine + Putrescine <=> 5'-Methylthioadenosine + Spermidine (R01920, EC 2.5.1.16). Catalysed by spermidine synthase: SRM (414385).
4) 5'-Methylthioadenosine <=> 5-Methylthio-D-ribose. Reaction R01401. No gene is listed for this step.
5) 5-Methylthio-D-ribose <=> S-Methyl-5-thio-D-ribose 1-phosphate. Reaction R04143. No gene is listed for this step.
* Alternative to steps 4-5: 5'-Methylthioadenosine <=> S-Methyl-5-thio-D-ribose 1-phosphate. 5'-Methylthioadenosine + Orthophosphate <=> Adenine + S-Methyl-5-thio-D-ribose 1-phosphate (R01402, EC 2.4.2.28). Catalysed by 5'-methylthioadenosine phosphorylase: MTAP (100516774); purine-nucleoside/S-methyl-5'-thioadenosine phosphorylase / adenosine deaminase: LACC1 (100153856).
6) S-Methyl-5-thio-D-ribose 1-phosphate <=> S-Methyl-5-thio-D-ribulose 1-phosphate (R04420, EC 5.3.1.23). Catalysed by methylthioribose-1-phosphate isomerase: MRI1 (100525858).
7) S-Methyl-5-thio-D-ribulose 1-phosphate <=> 2,3-Diketo-5-methylthiopentyl-1-phosphate. S-Methyl-5-thio-D-ribulose 1-phosphate <=> 2,3-Diketo-5-methylthiopentyl-1-phosphate + H2O (R07392, EC 4.2.1.109). Catalysed by methylthioribulose-1-phosphate dehydratase: APIP (100525733).
8) 2,3-Diketo-5-methylthiopentyl-1-phosphate <=> 2-Hydroxy-3-keto-5-methylthiopentenyl-1-phosphate. Reaction R07393. No gene is listed for this step.
9) 2-Hydroxy-3-keto-5-methylthiopentenyl-1-phosphate <=> 1,2-Dihydroxy-5-(methylthio)pent-1-en-3-one. Reaction R07394. No gene is listed for this step.
* Alternative to steps 8-9: 2,3-Diketo-5-methylthiopentyl-1-phosphate <=> 1,2-Dihydroxy-5-(methylthio)pent-1-en-3-one. 2,3-Diketo-5-methylthiopentyl-1-phosphate + H2O <=> 1,2-Dihydroxy-5-(methylthio)pent-1-en-3-one + Orthophosphate (R07395, EC 3.1.3.77). Catalysed by enolase-phosphatase E1: ENOPH1 (100511394).
10) 1,2-Dihydroxy-5-(methylthio)pent-1-en-3-one <=> 4-Methylthio-2-oxobutanoic acid. 1,2-Dihydroxy-5-(methylthio)pent-1-en-3-one + Oxygen <=> 4-Methylthio-2-oxobutanoic acid + Formate (R07364, EC 1.13.11.54). Catalysed by 1,2-dihydroxy-3-keto-5-methylthiopentene dioxygenase: ADI1 (100626434).
11) 4-Methylthio-2-oxobutanoic acid <=> L-Methionine. 4-Methylthio-2-oxobutanoic acid + L-Glutamate <=> L-Methionine + 2-Oxoglutarate (R07396, EC 2.6.1.5). Catalysed by tyrosine aminotransferase: TAT (100511756).

## Leucine degradation, leucine => acetoacetate + acetyl-CoA (module M00036, complete in this genome)
1) L-Leucine <=> 4-Methyl-2-oxopentanoate. L-Leucine + 2-Oxoglutarate <=> 4-Methyl-2-oxopentanoate + L-Glutamate (R01090, EC 2.6.1.42). Catalysed by branched-chain amino acid aminotransferase: BCAT1 (100518784), BCAT2 (396841).
2) 4-Methyl-2-oxopentanoate + Enzyme N6-(lipoyl)lysine => [Dihydrolipoyllysine-residue (2-methylpropanoyl)transferase] S-(3-methylbutanoyl)dihydrolipoyllysine. 4-Methyl-2-oxopentanoate + Thiamin diphosphate <=> 3-Methyl-1-hydroxybutyl-ThPP + CO2 (R07601, EC 1.2.4.4). Catalysed by 2-oxoisovalerate dehydrogenase E1 component subunit alpha: BCKDHA (100142666); 2-oxoisovalerate dehydrogenase E1 component subunit beta: BCKDHB (100142669). Then: 3-Methyl-1-hydroxybutyl-ThPP + Enzyme N6-(lipoyl)lysine <=> [Dihydrolipoyllysine-residue (2-methylpropanoyl)transferase] S-(3-methylbutanoyl)dihydrolipoyllysine + Thiamin diphosphate (R07602, EC 1.2.4.4). Catalysed by 2-oxoisovalerate dehydrogenase E1 component subunit alpha: BCKDHA; 2-oxoisovalerate dehydrogenase E1 component subunit beta: BCKDHB.
3) [Dihydrolipoyllysine-residue (2-methylpropanoyl)transferase] S-(3-methylbutanoyl)dihydrolipoyllysine <=> 3-Methylbutanoyl-CoA + Enzyme N6-(dihydrolipoyl)lysine. 3-Methylbutanoyl-CoA + Enzyme N6-(dihydrolipoyl)lysine <=> CoA + [Dihydrolipoyllysine-residue (2-methylpropanoyl)transferase] S-(3-methylbutanoyl)dihydrolipoyllysine (R04097, EC 2.3.1.168). Catalysed by 2-oxoisovalerate dehydrogenase E2 component (dihydrolipoyl transacylase): DBT (100156530).
4) Enzyme N6-(dihydrolipoyl)lysine <=> Enzyme N6-(lipoyl)lysine. Reaction R07618 (DLD), as in step 6 of module M00009.
5) From the product of step 3: 3-Methylbutanoyl-CoA <=> 3-Methylcrotonyl-CoA. 3-Methylbutanoyl-CoA + FAD <=> 3-Methylcrotonyl-CoA + FADH2 (R04095, EC 1.3.8.4, 1.3.8.7). Catalysed by acyl-CoA dehydrogenase: ACADM; isovaleryl-CoA dehydrogenase: IVD (100156047).
6) 3-Methylcrotonyl-CoA <=> 3-Methylglutaconyl-CoA. ATP + 3-Methylcrotonyl-CoA + HCO3- <=> ADP + Orthophosphate + 3-Methylglutaconyl-CoA (R04138, EC 6.4.1.4). Catalysed by 3-methylcrotonyl-CoA carboxylase alpha subunit: MCCC1 (100624482); 3-methylcrotonyl-CoA carboxylase beta subunit: MCCC2 (100518224).
7) 3-Methylglutaconyl-CoA <=> (S)-3-Hydroxy-3-methylglutaryl-CoA. (S)-3-Hydroxy-3-methylglutaryl-CoA <=> 3-Methylglutaconyl-CoA + H2O (R02085, EC 4.2.1.18). Catalysed by methylglutaconyl-CoA hydratase: AUH (100155020).
8) (S)-3-Hydroxy-3-methylglutaryl-CoA <=> Acetoacetate. (S)-3-Hydroxy-3-methylglutaryl-CoA <=> Acetyl-CoA + Acetoacetate (R01360, EC 4.1.3.4). Catalysed by hydroxymethylglutaryl-CoA lyase: HMGCL (100621218), HMGCLL1 (100627473).

## GPI-anchor biosynthesis, core oligosaccharide (module M00065, complete in this genome)
1) 1-Phosphatidyl-D-myo-inositol <=> (GlcNAc)1 (Ino-P)1. UDP-N-acetyl-D-glucosamine + 1-Phosphatidyl-D-myo-inositol <=> UDP + G00143 (R05916, EC 2.4.1.198). Catalysed by phosphatidylinositol N-acetylglucosaminyltransferase subunit A: PIGA (100156880); phosphatidylinositol N-acetylglucosaminyltransferase subunit H: PIGH (100151845); phosphatidylinositol N-acetylglucosaminyltransferase subunit C: PIGC (100312979); phosphatidylinositol N-acetylglucosaminyltransferase subunit Q: PIGQ (100739135); phosphatidylinositol N-acetylglucosaminyltransferase subunit P: PIGP (100154885); dolichol phosphate-mannose biosynthesis regulatory protein: DPM2 (100522057); phosphatidylinositol N-acetylglucosaminyltransferase subunit Y: PIGY (100518264).
2) (GlcNAc)1 (Ino-P)1 <=> (GlcN)1 (Ino-P)1. G00143 + H2O <=> G00144 + Acetate (R05917, EC 3.5.1.89). Catalysed by N-acetylglucosaminylphosphatidylinositol deacetylase: PIGL (100523821).
3) (GlcN)1 (Ino-P)1 <=> (GlcN)1 (Ino(acyl)-P)1. G00144 + Palmitoyl-CoA <=> G00145 + CoA (R05918, EC 2.3.-.-). Catalysed by glucosaminylphosphatidylinositol acyltransferase: PIGW (110256038).
4) (GlcN)1 (Ino(acyl)-P)1 <=> (GlcN)1 (Ino(acyl)-P)1 (Man)1. Dolichyl phosphate D-mannose + G00145 <=> Dolichyl phosphate + G00146 (R05919, EC 2.4.1.-). Catalysed by GPI mannosyltransferase 1 subunit M: PIGM (100627870); GPI mannosyltransferase 1 subunit X: PIGX (100621501).
5) (GlcN)1 (Ino(acyl)-P)1 (Man)1 <=> (GlcN)1 (Ino(acyl)-P)1 (Man)2. G00146 + Dolichyl phosphate D-mannose <=> G13128 + Dolichyl phosphate (R12350, EC 2.4.1.-). Catalysed by GPI mannosyltransferase 2: PIGV (100525584).
6) (GlcN)1 (Ino(acyl)-P)1 (Man)2 <=> (GlcN)1 (Ino(acyl)-P)1 (Man)2 (EtN)1 (P)1. G13128 + Phosphatidylethanolamine <=> G00148 + 1,2-Diacyl-sn-glycerol (R12351, EC 2.7.-.-). Catalysed by GPI ethanolamine phosphate transferase 1: PIGN (100522054).
7) (GlcN)1 (Ino(acyl)-P)1 (Man)2 (EtN)1 (P)1 <=> (GlcN)1 (Ino(acyl)-P)1 (Man)3 (EtN)1 (P)1. Dolichyl phosphate D-mannose + G00148 <=> Dolichyl phosphate + G00149 (R05922, EC 2.4.1.-). Catalysed by GPI mannosyltransferase 3: PIGB (100515767).
8) (GlcN)1 (Ino(acyl)-P)1 (Man)3 (EtN)1 (P)1 <=> (GlcN)1 (Ino(acyl)-P)1 (Man)3 (EtN)2 (P)2. Phosphatidylethanolamine + G00149 <=> 1,2-Diacyl-sn-glycerol + G13044 (R08107, EC 2.7.-.-). Catalysed by GPI ethanolamine phosphate transferase 2/3 subunit F: PIGF (100524018); GPI ethanolamine phosphate transferase 3 subunit O: PIGO (100624832).
9) (GlcN)1 (Ino(acyl)-P)1 (Man)3 (EtN)2 (P)2 <=> (GlcN)1 (Ino(acyl)-P)1 (Man)3 (EtN)3 (P)3. Phosphatidylethanolamine + G13044 <=> 1,2-Diacyl-sn-glycerol + G13152 (R12702, EC 2.7.-.-). Catalysed by GPI ethanolamine phosphate transferase 2/3 subunit F: PIGF; ethanolamine phosphate transferase 2 subunit G: PIGG (110262026).

## Gluconeogenesis, oxaloacetate => fructose-6P (module M00003, complete in this genome)
1) Oxaloacetate <=> Phosphoenolpyruvate. GTP + Oxaloacetate <=> GDP + Phosphoenolpyruvate + CO2 (R00431, EC 4.1.1.32). Catalysed by phosphoenolpyruvate carboxykinase (GTP): PCK1 (100144531), PCK2 (403165). Alternatively: ITP + Oxaloacetate <=> IDP + Phosphoenolpyruvate + CO2 (R00726, EC 4.1.1.32). Catalysed by phosphoenolpyruvate carboxykinase (GTP): PCK1, PCK2.
2) Phosphoenolpyruvate <=> 2-Phospho-D-glycerate. Reaction R00658 (ENO2, ENO1, ENO3, ENO4), as in step 9 of module M00001.
3) 2-Phospho-D-glycerate <=> 3-Phospho-D-glycerate. Reaction R01518 (PGAM1, PGAM2, BPGM), as in step 8 of module M00001.
4) 3-Phospho-D-glycerate <=> 3-Phospho-D-glyceroyl phosphate. Reaction R01512 (PGK2, PGK1), as in step 7 of module M00001.
5) 3-Phospho-D-glyceroyl phosphate <=> D-Glyceraldehyde 3-phosphate. Reaction R01061 (GAPDH, GAPDHS), as in step 6 of module M00001.
6) D-Glyceraldehyde 3-phosphate <=> Glycerone phosphate. Reaction R01015 (TPI1), as in step 5 of module M00001.
7) Glycerone phosphate + D-Glyceraldehyde 3-phosphate <=> D-Fructose 1,6-bisphosphate. Reaction R01068 (ALDOC, ALDOB, ALDOA), as in step 4 of module M00001.
8) D-Fructose 1,6-bisphosphate <=> D-Fructose 6-phosphate. D-Fructose 1,6-bisphosphate + H2O <=> D-Fructose 6-phosphate + Orthophosphate (R00762, EC 3.1.3.11). Catalysed by fructose-1,6-bisphosphatase I: FBP2 (100134828), FBP1 (397038).

## Glucuronate pathway (uronate pathway) (module M00014, complete in this genome)
1) UDP-glucose <=> UDP-glucuronate. UDP-glucose + H2O + 2 NAD+ <=> UDP-glucuronate + 2 NADH + 2 H+ (R00286, EC 1.1.1.22). Catalysed by UDPglucose 6-dehydrogenase: UGDH (100627727).
2) UDP-glucuronate <=> beta-D-Glucuronoside. UDP-glucuronate + ROH <=> UDP + beta-D-Glucuronoside (R01383, EC 2.4.1.17). Catalysed by glucuronosyltransferase: UGT1A6 (100152603), UGT2B31 (100514063), 100515222, 100515394, 100515741, 100516628, 100623255, 100623504, 100624700, 100624788, 100624891, 110262116.
3) beta-D-Glucuronoside <=> D-Glucuronate. H2O + beta-D-Glucuronoside <=> D-Glucuronate + Alcohol (R01478, EC 3.2.1.31). Catalysed by beta-glucuronidase: GUSB (100144519); klotho: KL (100519728).
4) D-Glucuronate <=> L-Gulonate. L-Gulonate + NADP+ <=> D-Glucuronate + NADPH + H+ (R01481, EC 1.1.1.2). Catalysed by alcohol dehydrogenase (NADP+): AKR1A1 (396924).
5) L-Gulonate <=> 3-Dehydro-L-gulonate. L-Gulonate + NAD+ <=> 3-Dehydro-L-gulonate + NADH + H+ (R02640, EC 1.1.1.45). Catalysed by L-gulonate 3-dehydrogenase: CRYL1 (396914).
6) 3-Dehydro-L-gulonate <=> L-Xylulose. 3-Dehydro-L-gulonate <=> L-Xylulose + CO2 (R01905, EC 4.1.1.34). Catalysed by dehydro-L-gulonate decarboxylase: BKGD (100512671).
7) L-Xylulose <=> Xylitol. Xylitol + NADP+ <=> L-Xylulose + NADPH + H+ (R01904, EC 1.1.1.10). Catalysed by L-xylulose reductase: DCXR (110255927).
